BiGGr 562_19211: Glycerophospholipid metabolism
Organism: Escherichia coli (genome 562.19211)
39 reactions and 11 genes.
The model file names no subsystems; reactions are grouped by the subsystem or pathway that their identifiers have in BiGG, VMH, KEGG or MetaCyc, so a group may be only a fragment of its pathway.

- choline alfoscerate + H2O => choline + sn-glycerol 3-phosphate(2-) + hydron in the cytosol. Glycerophosphodiester phosphodiesterase (Glycerophosphocholine) (EC 3.1.4.2, 3.1.4.46), encoded by DFKJHPJM_00299. Rhea 16061.
- CTP(4-) + hydron + 1,2-dihexadecanoyl-sn-glycerol-3-phosphate(2-) => CDP-dipalmitoyl-sn-glycerol(2-) + diphosphate(3-) in the cytosol. CDP-diacylglycerol synthetase (n-C16:0) (EC 2.7.7.41), encoded by DFKJHPJM_03583.
- CDP-dipalmitoyl-sn-glycerol(2-) + H2O => cytidine 5'-monophosphate(2-) + 2 hydron + 1,2-dihexadecanoyl-sn-glycerol-3-phosphate(2-) in the cytosol. CDP-Diacylglycerol pyrophostatase (n-C16:0) (EC 3.6.1.26), encoded by DFKJHPJM_04288.
- hydroxyacetone + hydron + NADH(2-) => (R)-propane-1,2-diol + NAD(1-) in the cytosol. aldose reductase (acetol), encoded by DFKJHPJM_04261.
- H2O + 1,2-dihexadecanoyl-sn-glycerol-3-phosphate(2-) => 1,2-dipalmitoyl-sn-glycerol + phosphate in the cytosol. Phosphatidate phosphatase (n-C16:0) (EC 3.1.3.4), encoded by DFKJHPJM_02410. Rhea 43236.
- 1,2-dipalmitoyl-sn-glycerol + ATP(4-) => ADP(3-) + hydron + 1,2-dihexadecanoyl-sn-glycerol-3-phosphate(2-) in the cytosol. diacylglycerol kinase (n-C16:0) (EC 2.7.1.107), encoded by DFKJHPJM_04161. Rhea 63324.
- 1-(sn-glycero-3-O-phosphonato)-1D-myo-inositol + H2O => sn-glycerol 3-phosphate(2-) + hydron + myo-inositol in the cytosol. Glycerophosphodiester phosphodiesterase (Glycerophosphoinositol) (EC 3.1.4.44), encoded by DFKJHPJM_00299. Rhea 16501.
- choline alfoscerate + H2O => choline + sn-glycerol 3-phosphate(2-) + hydron in the periplasm. Glycerophosphodiester phosphodiesterase (Glycerophosphocholine) (EC 3.1.4.2, 3.1.4.46), encoded by DFKJHPJM_01477. Rhea 16061.
- 1-(sn-glycero-3-O-phosphonato)-1D-myo-inositol + H2O => sn-glycerol 3-phosphate(2-) + hydron + myo-inositol in the periplasm. Glycerophosphodiester phosphodiesterase (Glycerophosphoinositol) (EC 3.1.4.44), encoded by DFKJHPJM_01477. Rhea 16501.
- sn-glycero-3-phosphoserine(1-) + H2O => sn-glycerol 3-phosphate(2-) + hydron + L-serine in the periplasm. Glycerophosphodiester phosphodiesterase (Glycerophosphoserine) (EC 3.1.4.46), encoded by DFKJHPJM_01477. Rhea 29875.
- sn-glycero-3-phosphoglycerol(1-) + H2O => sn-glycerol 3-phosphate(2-) + glycerol + hydron in the cytosol. Glycerophosphodiester phosphodiesterase (Glycerophosphoglycerol) (EC 3.1.4.46), encoded by DFKJHPJM_00299. Rhea 29907.
- PE(0:0/14:0) + H2O => glycerophosphatidylethanolamine + hydron + tetradecanoate in the cytosol. Lysophospholipase L2 (2-acylglycerophosphoethanolamine, n-C14:0), encoded by DFKJHPJM_04382.
- glycerophosphatidylethanolamine + H2O => ethanolaminium(1+) + sn-glycerol 3-phosphate(2-) + hydron in the cytosol. Glycerophosphodiester phosphodiesterase (Glycerophosphoethanolamine) (EC 3.1.4.2, 3.1.4.46), encoded by DFKJHPJM_00299.
- H2O + 1,2-dihexadecanoyl-sn-glycero-3-phosphoethanolamine zwitterion => 2-hexadecanoyl-sn-glycero-3-phosphoethanolamine zwitterion + hydron + hexadecanoate in the periplasm. Phospholipase A1 (phosphatidylethanolamine, n-C16:0) (periplasm) (EC 3.1.1.32), encoded by DFKJHPJM_04386.
- 2-octadecanoyl-sn-glycero-3-phosphoethanolamine + H2O => glycerophosphatidylethanolamine + hydron + octadecanoate in the cytosol. Lysophospholipase L2 (2-acylglycerophosphoethanolamine, n-C18:0) (EC 3.1.1.5), encoded by DFKJHPJM_04382.
- 2-octadecanoyl-sn-glycero-3-phosphoethanolamine + ATP(4-) + octadecanoate => adenosine 5'-monophosphate(2-) + 1,2-distearoylphosphatidylethanolamine zwitterion + diphosphate(3-) in the cytosol. 2-acyl-glycerophospho-ethanolamine acyltransferase (n-C18:0) (EC 2.3.1.40), encoded by DFKJHPJM_00926.
- H2O + 1,2-distearoylphosphatidylethanolamine zwitterion => 2-octadecanoyl-sn-glycero-3-phosphoethanolamine + hydron + octadecanoate in the periplasm. Phospholipase A1 (phosphatidylethanolamine, n-C18:0) (periplasm) (EC 3.1.1.32), encoded by DFKJHPJM_04386.
- H2O + 1,2-dimyrsitoylphosphatidate(2-) => 1,2 ditetradecanoylglycerol + phosphate in the periplasm. Phosphatidate phosphatase (periplasmic, n-C14:0), encoded by DFKJHPJM_02410.
- H2O + 1,2-dihexadecanoyl-sn-glycerol-3-phosphate(2-) => 1,2-dipalmitoyl-sn-glycerol + phosphate in the periplasm. Phosphatidate phosphatase (periplasmic, n-C16:0) (EC 3.1.3.4), encoded by DFKJHPJM_02410. Rhea 43236.
- sn-glycero-3-phosphoserine(1-) + H2O => sn-glycerol 3-phosphate(2-) + hydron + L-serine in the cytosol. Glycerophosphodiester phosphodiesterase (Glycerophosphoserine) (EC 3.1.4.46), encoded by DFKJHPJM_00299. Rhea 29875.
- 1-octadecanoyl-sn-glycero-3-phospho-(1'-sn-glycerol)(1-) + H2O => sn-glycero-3-phosphoglycerol(1-) + hydron + octadecanoate in the periplasm. Lysophospholipase L1 (2-acylglycerophosphoglycerol, n-C18:0) (periplasm), encoded by DFKJHPJM_03210.
- sn-glycero-3-phosphoglycerol(1-) + H2O => sn-glycerol 3-phosphate(2-) + glycerol + hydron in the periplasm. Glycerophosphodiester phosphodiesterase (Glycerophosphoglycerol) (EC 3.1.4.46), encoded by DFKJHPJM_01477. Rhea 29907.
- 1-hexadecanoyl-sn-glycero-3-phospho-(1'-sn-glycerol)(1-) + H2O => sn-glycero-3-phosphoglycerol(1-) + hydron + hexadecanoate in the periplasm. Lysophospholipase L1 (2-acylglycerophosphoglycerol, n-C16:0) (periplasm), encoded by DFKJHPJM_03210.
- H2O + 1,2-dihexadecanoyl-sn-glycero-3-phosphoethanolamine zwitterion => 1-hexadecanoyl-sn-glycero-3-phosphoethanolamine zwitterion + hydron + hexadecanoate in the periplasm. Phospholipase A2 (phosphatidylethanolamine, n-C16:0) (periplasm), encoded by DFKJHPJM_04386. Rhea 62100.
- 1-hexadecanoyl-sn-glycero-3-phosphoethanolamine zwitterion + H2O => glycerophosphatidylethanolamine + hydron + hexadecanoate in the periplasm. Lysophospholipase L1 (2-acylglycerophosphoethanolamine, n-C16:0) (periplasm), encoded by DFKJHPJM_03210.
- glycerophosphatidylethanolamine + H2O => ethanolaminium(1+) + sn-glycerol 3-phosphate(2-) + hydron in the periplasm. Glycerophosphodiester phosphodiesterase (Glycerophosphoethanolamine) (EC 3.1.4.2, 3.1.4.46), encoded by DFKJHPJM_01477.
- 1-stearoyl-sn-glycero-3-phosphate(2-) + H2O => sn-glycerol 3-phosphate(2-) + hydron + octadecanoate in the periplasm. Lysophospholipase L1 (2-acylglycerophosphotidate, n-C18:0) (periplasm) (EC 3.1.1.5), encoded by DFKJHPJM_03210.
- 1-myristoyl-sn-glycero-3-phosphoethanolamine zwitterion + H2O => glycerophosphatidylethanolamine + hydron + tetradecanoate in the periplasm. Lysophospholipase L1 (2-acylglycerophosphoethanolamine, n-C14:0) (periplasm), encoded by DFKJHPJM_03210.
- 1-tetradecanoyl-sn-glycero-3-phospho-(1'-sn-glycerol)(1-) + H2O => sn-glycero-3-phosphoglycerol(1-) + hydron + tetradecanoate in the periplasm. Lysophospholipase L1 (2-acylglycerophosphoglycerol, n-C14:0) (periplasm), encoded by DFKJHPJM_03210.
- 2-hexadecanoyl-sn-glycero-3-phosphoethanolamine zwitterion + H2O => glycerophosphatidylethanolamine + hydron + hexadecanoate in the cytosol. Lysophospholipase L2 (2-acylglycerophosphoethanolamine, n-C16:0) (EC 3.1.1.5), encoded by DFKJHPJM_04382.
- 2-hexadecanoyl-sn-glycero-3-phosphoethanolamine zwitterion + ATP(4-) + hexadecanoate => adenosine 5'-monophosphate(2-) + 1,2-dihexadecanoyl-sn-glycero-3-phosphoethanolamine zwitterion + diphosphate(3-) in the cytosol. 2-acyl-glycerophospho-ethanolamine acyltransferase (n-C16:0) (EC 2.3.1.40), encoded by DFKJHPJM_00926.
- H2O + 1,2-dihexadecanoyl-sn-glycerol-3-phosphate(2-) => 1-palmitoyl-sn-glycerol 3-phosphate(2-) + hydron + hexadecanoate in the periplasm. Phospholipase A2 (phosphatidate, n-C16:0) (periplasm) (EC 3.1.1.4), encoded by DFKJHPJM_04386. Rhea 63304.
- 1-palmitoyl-sn-glycerol 3-phosphate(2-) + H2O => sn-glycerol 3-phosphate(2-) + hydron + hexadecanoate in the periplasm. Lysophospholipase L1 (2-acylglycerophosphotidate, n-C16:0) (periplasm) (EC 3.1.1.5), encoded by DFKJHPJM_03210. Rhea 49092.
- 1-lauroyl-sn-glycerol 3-phosphate(2-) + H2O => dodecanoate + sn-glycerol 3-phosphate(2-) + hydron in the periplasm. Lysophospholipase L1 (2-acylglycerophosphotidate, n-C12:0) (periplasm) (EC 3.1.1.5), encoded by DFKJHPJM_03210.
- PE(12:0/0:0) + H2O => dodecanoate + glycerophosphatidylethanolamine + hydron in the periplasm. Lysophospholipase L1 (2-acylglycerophosphoethanolamine, n-C12:0) (periplasm), encoded by DFKJHPJM_03210.
- H2O + 1,2-distearoylphosphatidylethanolamine zwitterion => 1-stearoyl-sn-glycero-3-phosphoethanolamine + hydron + octadecanoate in the periplasm. Phospholipase A2 (phosphatidylethanolamine, n-C18:0) (periplasm), encoded by DFKJHPJM_04386.
- 1-stearoyl-sn-glycero-3-phosphoethanolamine + H2O => glycerophosphatidylethanolamine + hydron + octadecanoate in the periplasm. Lysophospholipase L1 (2-acylglycerophosphoethanolamine, n-C18:0) (periplasm), encoded by DFKJHPJM_03210.
- 1,2 ditetradecanoylglycerol + ATP(4-) => ADP(3-) + hydron + 1,2-dimyrsitoylphosphatidate(2-) in the cytosol. diacylglycerol kinase (n-C14:0), encoded by DFKJHPJM_04161.
- H2O + 1,2-dimyrsitoylphosphatidate(2-) => 1,2 ditetradecanoylglycerol + phosphate in the cytosol. Phosphatidate phosphatase (n-C14:0), encoded by DFKJHPJM_02410.